Glycolysis / Gluconeogenesis in Chlamydomonas reinhardtii
Subsystem of all_models_refined (auz107/DS_Lab), a genome-scale metabolic model of Chlamydomonas reinhardtii. It holds 31 reactions and 25 genes.

- alpha-D-glucose <-> beta-D-glucose in the cytosol. Aldose 1-epimerase (EC 5.1.3.3), encoded by CRv4_Au5.s6.g12637.t1.
- ATP + beta-D-glucose -> ADP + beta-D-glucose 6-phosphate + H+ in the cytosol. Glucokinase/hexokinase (glc-B), encoded by CRv4_Au5.s1.g1623.t1 or CRv4_Au5.s2.g9153.t1.
- alpha-D-glucose 6 phosphate <-> beta-D-glucose 6-phosphate in the cytosol. Glucose-6-phosphate isomerase (EC 5.1.3.15, 5.3.1.9), encoded by CRv4_Au5.s3.g10657.t3.
- beta-D-glucose 6-phosphate <-> beta-D-Fructose 6-phosphate in the cytosol. glucose-6-phosphate isomerase (g6p-B), encoded by CRv4_Au5.s3.g10657.t3.
- alpha-D-glucose 6 phosphate <-> beta-D-Fructose 6-phosphate in the cytosol. glucose-6-phosphate isomerase (g6p-A) (EC 5.3.1.9), encoded by CRv4_Au5.s3.g10657.t3.
- 3-Phospho-D-glyceroyl phosphate + H2O -> 3-Phospho-D-glycerate + H+ + Phosphate in the cytosol. Acylphosphatase, encoded by CRv4_Au5.s12.g3901.t1.
- 3-Phospho-D-glycerate <-> D-Glycerate 2-phosphate in the cytosol. phosphoglycerate mutase (EC 5.4.2.1, 5.4.2.11, 5.4.2.12), encoded by CRv4_Au5.s10.g840.t1 or CRv4_Au5.s12.g3446.t1 or CRv4_Au5.s12.g3612.t1 or CRv4_Au5.s3.g10489.t1 or CRv4_Au5.s3.g10792.t1 or CRv4_Au5.s6.g12839.t2.
- D-Glycerate 2-phosphate <-> H2O + Phosphoenolpyruvate in the cytosol. enolase (EC 4.2.1.11), encoded by CRv4_Au5.s12.g3334.t1.
- Ethanol + PQQ (Pyrroloquinoline-quinone) oxidized form -> Acetaldehyde + H+ + PQQ (pyrroloquinoline-quinone) reduced form in the peroxisome. alcohol dehydrogenase, encoded by CRv4_Au5.s27.g10026.t1.
- H+ + PQQ (Pyrroloquinoline-quinone) oxidized form <-> PQQ (pyrroloquinoline-quinone) reduced form in the peroxisome. Pyrroloquinoline-quinone maintenance, no gene assigned.
- beta-D-Fructose 1,6-bisphosphate <-> Dihydroxyacetone phosphate + D-glyceraldehyde 3-phosphate in the flagellum. fructose-bisphosphate aldolase, flagellar (EC 4.1.2.13), encoded by CRv4_Au5.s2.g8669.t1 or CRv4_Au5.s2.g9116.t1.
- D-glyceraldehyde 3-phosphate + NAD+ + Phosphate <-> 3-Phospho-D-glyceroyl phosphate + H+ + NADH in the flagellum. glyceraldehyde-3-phosphate dehydrogenase (NAD). flagellar (EC 1.2.1.12, 1.2.1.59), encoded by CRv4_Au5.s7.g14516.t1.
- beta-D-Fructose 1,6-bisphosphate <-> Dihydroxyacetone phosphate + D-glyceraldehyde 3-phosphate in the mitochondrion. fructose-bisphosphate aldolase, mitochondria (EC 4.1.2.13), encoded by CRv4_Au5.s2.g8669.t1 or CRv4_Au5.s5.g12035.t1.
- D-glyceraldehyde 3-phosphate + NAD+ + Phosphate <-> 3-Phospho-D-glyceroyl phosphate + H+ + NADH in the mitochondrion. glyceraldehyde 3-phosphate dehydrogenase (NAD), mitochondria (EC 1.2.1.12, 1.2.1.59), encoded by CRv4_Au5.s12.g2782.t1.
- 3-Phospho-D-glyceroyl phosphate + H+ + NADH -> D-glyceraldehyde 3-phosphate + NAD+ + Phosphate in the cytosol. glyceraldehyde-3-phosphate dehydrogenase (phosphorylating), encoded by CRv4_Au5.s7.g14516.t1.
- ATP + alpha-D-glucose -> ADP + alpha-D-glucose 6 phosphate + H+ in the cytosol. Glucokinase/hexokinase (glc-A) (EC 2.7.1.1, 2.7.1.2), encoded by CRv4_Au5.s1.g1623.t1 or CRv4_Au5.s2.g9153.t1.
- D-Glucose 1-phosphate <-> alpha-D-glucose 6 phosphate in the cytosol. phosphoglucomutase (EC 5.4.2.2, 5.4.2.5), encoded by CRv4_Au5.s1.g1224.t1 or CRv4_Au5.s13.g5035.t2.
- ATP + alpha-D-glucose -> ADP + alpha-D-glucose 6 phosphate + H+ in the chloroplast. Glucokinase/hexokinase, chloroplast (glc-A) (EC 2.7.1.1, 2.7.1.2), encoded by CRv4_Au5.s1.g1623.t1 or CRv4_Au5.s2.g9153.t1.
- alpha-D-glucose 6 phosphate <-> beta-D-glucose 6-phosphate in the chloroplast. glucose-6-phosphate isomerase, chloroplast (EC 5.1.3.15, 5.3.1.9), encoded by CRv4_Au5.s3.g10657.t3.
- beta-D-glucose 6-phosphate <-> beta-D-Fructose 6-phosphate in the chloroplast. glucose-6-phosphate isomerase, chloroplast (g6p-B) (EC 5.3.1.9), encoded by CRv4_Au5.s3.g10657.t3.
- ATP + beta-D-Fructose 6-phosphate -> ADP + beta-D-Fructose 1,6-bisphosphate + H+ in the chloroplast. phosphofructokinase (EC 2.7.1.11), encoded by CRv4_Au5.s12.g4129.t1 or CRv4_Au5.s6.g12654.t1.
- beta-D-Fructose 1,6-bisphosphate <-> Dihydroxyacetone phosphate + D-glyceraldehyde 3-phosphate in the chloroplast. fructose-bisphosphate aldolase (EC 4.1.2.13), encoded by CRv4_Au5.s1.g1108.t1 or CRv4_Au5.s2.g8669.t1.
- D-glyceraldehyde 3-phosphate + NAD+ + Phosphate <-> 3-Phospho-D-glyceroyl phosphate + H+ + NADH in the chloroplast. glyceraldehyde 3-phosphate dehydrogenase (NAD) (EC 1.2.1.12, 1.2.1.59), encoded by CRv4_Au5.s1.g1191.t1 and CRv4_Au5.s12.g2782.t1.
- 3-Phospho-D-glyceroyl phosphate + H2O -> 3-Phospho-D-glycerate + H+ + Phosphate in the chloroplast. Acylphosphatase, chloroplast (EC 3.6.1.7), encoded by CRv4_Au5.s12.g3901.t1.
- alpha-D-glucose 6 phosphate <-> beta-D-Fructose 6-phosphate in the chloroplast. glucose-6-phosphate isomerase, chloroplast (g6p-A) (EC 5.3.1.9), encoded by CRv4_Au5.s3.g10657.t3.
- D-Glucose 1-phosphate <-> alpha-D-glucose 6 phosphate in the chloroplast. phosphoglucomutase, chloroplast (EC 5.4.2.2, 5.4.2.5), encoded by CRv4_Au5.s13.g5035.t1.
- ATP + beta-D-glucose -> ADP + beta-D-glucose 6-phosphate + H+ in the chloroplast. Glucokinase/hexokinase, chloroplast (glc-B), encoded by CRv4_Au5.s1.g1623.t1 or CRv4_Au5.s2.g9153.t1.
- 3-Phospho-D-glycerate <-> D-Glycerate 2-phosphate in the flagellum. phosphoglycerate mutase, flagellar (EC 5.4.2.1, 5.4.2.11, 5.4.2.12), encoded by CRv4_Au5.s10.g840.t1 or CRv4_Au5.s12.g3446.t1 or CRv4_Au5.s12.g3612.t1 or CRv4_Au5.s3.g10489.t1 or CRv4_Au5.s3.g10792.t1 or CRv4_Au5.s6.g12839.t2.
- D-Glycerate 2-phosphate <-> H2O + Phosphoenolpyruvate in the flagellum. enolase, flagellar (EC 4.2.1.11), encoded by CRv4_Au5.s12.g3334.t1.
- 3-Phospho-D-glycerate <-> D-Glycerate 2-phosphate in the mitochondrion. phosphoglycerate mutase, mitochondria (EC 5.4.2.1, 5.4.2.11, 5.4.2.12), encoded by CRv4_Au5.s10.g840.t1 or CRv4_Au5.s12.g3446.t1 or CRv4_Au5.s12.g3612.t1 or CRv4_Au5.s3.g10489.t1 or CRv4_Au5.s3.g10792.t1 or CRv4_Au5.s6.g12839.t2.
- D-Glycerate 2-phosphate <-> H2O + Phosphoenolpyruvate in the mitochondrion. enolase, mitochondria (EC 4.2.1.11), encoded by CRv4_Au5.s12.g3334.t1.